Lysine biosynthesis in Shewanella oneidensis
Subsystem of Shewanella_oneidensis_MR-1_SEED_model (yw595/SEED), a genome-scale metabolic model of Shewanella oneidensis. It holds 8 reactions and 8 genes.
The model file names no subsystems; reactions are grouped by the subsystem or pathway that their identifiers have in BiGG, VMH, KEGG or MetaCyc, so a group may be only a fragment of its pathway.

- NADPH + H+ + Dihydrodipicolinate => NADP + tetrahydrodipicolinate in the cytosol. 2,3,4,5-Tetrahydrodipicolinate:NADP+ oxidoreductase (EC 1.3.1.26), encoded by peg.1022.
- H2O + Succinyl-CoA + tetrahydrodipicolinate => CoA + N-Succinyl-L-2-amino-6-oxopimelate in the cytosol. Succinyl-CoA:2,3,4,5-tetrahydropyridine-2,6-dicarboxylate (EC 2.3.1.117), encoded by peg.1462.
- 2-Oxoglutarate + N-Succinyl-L-2,6-diaminopimelate <=> L-Glutamate + N-Succinyl-L-2-amino-6-oxopimelate in the cytosol. N-Succinyl-L-2,6-diaminoheptanedioate:2-ocoglytarate (EC 2.6.1.17), encoded by peg.564.
- H2O + N-Succinyl-L-2,6-diaminopimelate => Succinate + LL-2,6-Diaminopimelate in the cytosol. N-Succinyl-LL-2,6-diaminoheptanedioate amidohydrolase (EC 3.5.1.18), encoded by peg.2203.
- LL-2,6-Diaminopimelate <=> meso-2,6-Diaminopimelate in the cytosol. LL-2,6-Diaminoheptanedioate 2-epimerase (EC 5.1.1.7), encoded by peg.3862.
- H+ + meso-2,6-Diaminopimelate => CO2 + L-Lysine in the cytosol. meso-2,6-Diaminoheptanedioate carboxy-lyase (EC 4.1.1.20), encoded by peg.3863.
- ATP + meso-2,6-Diaminopimelate + UDP-N-acetylmuramoyl-L-alanyl-D-glutamate => ADP + Phosphate + H+ + UDP-N-acetylmuramoyl-L-alanyl-D-gamma-glutamyl-meso-2-6-diaminopimelate in the cytosol. UDP-N-acetylmuramoyl-L-alanyl-D-glutamate:meso-2,6- (EC 6.3.2.13), encoded by peg.3783.
- ATP + Ala-Ala + UDP-N-acetylmuramoyl-L-alanyl-D-gamma-glutamyl-meso-2-6-diaminopimelate => ADP + Phosphate + H+ + UDP-N-acetylmuramoyl-L-alanyl-D-glutamyl-6-carboxy-L-lysyl-D-alanyl- D-alanine in the cytosol. UDP-N-acetylmuramoyl-L-alanyl-D-glutamyl-meso-2,6- (EC 6.3.2.15), encoded by peg.3782.

Genes: peg.3863, peg.3862, peg.1022, peg.2203, peg.564, peg.1462, peg.3783, peg.3782